A KEGG organism pathway
Organism: Botrytis cinerea (gray mold) (Eukaryotes > Fungi > Ascomycetes > Leotiomycetes)
The steps and any description are KEGG's general ones. This genome's genes are matched to them by orthology.

## Reaction sequence 1
Step 1: Acetyl-[acyl-carrier protein] + Malonyl-[acyl-carrier protein] => Acetoacetyl-[acp]. Acetyl-[acyl-carrier protein] + Malonyl-[acyl-carrier protein] <=> Acetoacetyl-[acp] + CO2 + Acyl-carrier protein (R04355, EC 2.3.1.179, 2.3.1.86). Catalysed by fatty acid synthase subunit alpha, fungi type: Bcfas2 (BCIN_01g00440); 3-oxoacyl-[acyl-carrier-protein] synthase II: Bccem1 (BCIN_16g02410).
Step 2: Acetoacetyl-[acp] => (3R)-3-Hydroxybutanoyl-[acyl-carrier protein]. (3R)-3-Hydroxybutanoyl-[acyl-carrier protein] + NADP+ <=> Acetoacetyl-[acp] + NADPH + H+ (R04533, EC 1.1.1.100, 2.3.1.86). Catalysed by 3-oxoacyl-[acyl-carrier protein] reductase: Bcbrn2 (BCIN_03g08100), BCIN_05g00120, BCIN_05g05450, BCIN_11g01810, BCIN_11g02670; fatty acid synthase subunit alpha, fungi type: Bcfas2.
Step 3: (3R)-3-Hydroxybutanoyl-[acyl-carrier protein] => But-2-enoyl-[acyl-carrier protein]. (3R)-3-Hydroxybutanoyl-[acyl-carrier protein] <=> But-2-enoyl-[acyl-carrier protein] + H2O (R04428, EC 2.3.1.86). Catalysed by fatty acid synthase subunit beta, fungi type: BCIN_01g00450.
Step 4: But-2-enoyl-[acyl-carrier protein] => Butyryl-[acp]. Butyryl-[acp] + NADP+ <=> But-2-enoyl-[acyl-carrier protein] + NADPH + H+ (R04430, EC 2.3.1.86, 1.3.1.-). Catalysed by fatty acid synthase subunit beta, fungi type: BCIN_01g00450; mitochondrial enoyl-[acyl-carrier protein] reductase / trans-2-enoyl-CoA reductase: Bcetr1 (BCIN_08g04480).
Step 5: Butyryl-[acp] + Malonyl-[acyl-carrier protein] => 3-Oxohexanoyl-[acp]. Butyryl-[acp] + Malonyl-[acyl-carrier protein] <=> 3-Oxohexanoyl-[acp] + CO2 + Acyl-carrier protein (R04952, EC 2.3.1.179, 2.3.1.86). Catalysed by fatty acid synthase subunit alpha, fungi type: Bcfas2; 3-oxoacyl-[acyl-carrier-protein] synthase II: Bccem1.
Step 6: 3-Oxohexanoyl-[acp] => (3R)-3-Hydroxyhexanoyl-[acyl-carrier protein]. (3R)-3-Hydroxyhexanoyl-[acyl-carrier protein] + NADP+ <=> 3-Oxohexanoyl-[acp] + NADPH + H+ (R04953, EC 1.1.1.100, 2.3.1.86). Catalysed by 3-oxoacyl-[acyl-carrier protein] reductase: Bcbrn2, BCIN_05g00120, BCIN_05g05450, BCIN_11g01810, BCIN_11g02670; fatty acid synthase subunit alpha, fungi type: Bcfas2.
Step 7: (3R)-3-Hydroxyhexanoyl-[acyl-carrier protein] => trans-Hex-2-enoyl-[acp]. (3R)-3-Hydroxyhexanoyl-[acyl-carrier protein] <=> trans-Hex-2-enoyl-[acp] + H2O (R04954, EC 2.3.1.86). Catalysed by fatty acid synthase subunit beta, fungi type: BCIN_01g00450.
Step 8: trans-Hex-2-enoyl-[acp] => Hexanoyl-[acp]. Hexanoyl-[acp] + NADP+ <=> trans-Hex-2-enoyl-[acp] + NADPH + H+ (R04956, EC 2.3.1.86, 1.3.1.-). Catalysed by fatty acid synthase subunit beta, fungi type: BCIN_01g00450; mitochondrial enoyl-[acyl-carrier protein] reductase / trans-2-enoyl-CoA reductase: Bcetr1.
Step 9: Hexanoyl-[acp] + Malonyl-[acyl-carrier protein] => 3-Oxooctanoyl-[acp]. Hexanoyl-[acp] + Malonyl-[acyl-carrier protein] <=> 3-Oxooctanoyl-[acp] + CO2 + Acyl-carrier protein (R04957, EC 2.3.1.179, 2.3.1.86). Catalysed by fatty acid synthase subunit alpha, fungi type: Bcfas2; 3-oxoacyl-[acyl-carrier-protein] synthase II: Bccem1.
Step 10: 3-Oxooctanoyl-[acp] => (3R)-3-Hydroxyoctanoyl-[acyl-carrier protein]. (3R)-3-Hydroxyoctanoyl-[acyl-carrier protein] + NADP+ <=> 3-Oxooctanoyl-[acp] + NADPH + H+ (R04536, EC 1.1.1.100, 2.3.1.86). Catalysed by 3-oxoacyl-[acyl-carrier protein] reductase: Bcbrn2, BCIN_05g00120, BCIN_05g05450, BCIN_11g01810, BCIN_11g02670; fatty acid synthase subunit alpha, fungi type: Bcfas2.
Step 11: (3R)-3-Hydroxyoctanoyl-[acyl-carrier protein] => trans-Oct-2-enoyl-[acp]. (3R)-3-Hydroxyoctanoyl-[acyl-carrier protein] <=> trans-Oct-2-enoyl-[acp] + H2O (R04537, EC 2.3.1.86). Catalysed by fatty acid synthase subunit beta, fungi type: BCIN_01g00450.
Step 12: trans-Oct-2-enoyl-[acp] => Octanoyl-[acp]. Octanoyl-[acp] + NADP+ <=> trans-Oct-2-enoyl-[acp] + NADPH + H+ (R04959, EC 2.3.1.86, 1.3.1.-). Catalysed by fatty acid synthase subunit beta, fungi type: BCIN_01g00450; mitochondrial enoyl-[acyl-carrier protein] reductase / trans-2-enoyl-CoA reductase: Bcetr1.
Step 13: Octanoyl-[acp] + Malonyl-[acyl-carrier protein] => 3-Oxodecanoyl-[acp]. Octanoyl-[acp] + Malonyl-[acyl-carrier protein] <=> 3-Oxodecanoyl-[acp] + CO2 + Acyl-carrier protein (R04960, EC 2.3.1.179, 2.3.1.86). Catalysed by fatty acid synthase subunit alpha, fungi type: Bcfas2; 3-oxoacyl-[acyl-carrier-protein] synthase II: Bccem1.
Step 14: 3-Oxodecanoyl-[acp] => (3R)-3-Hydroxydecanoyl-[acyl-carrier protein]. (3R)-3-Hydroxydecanoyl-[acyl-carrier protein] + NADP+ <=> 3-Oxodecanoyl-[acp] + NADPH (R04534, EC 1.1.1.100, 2.3.1.86). Catalysed by 3-oxoacyl-[acyl-carrier protein] reductase: Bcbrn2, BCIN_05g00120, BCIN_05g05450, BCIN_11g01810, BCIN_11g02670; fatty acid synthase subunit alpha, fungi type: Bcfas2.
Step 15: (3R)-3-Hydroxydecanoyl-[acyl-carrier protein] => trans-Dec-2-enoyl-[acp]. (3R)-3-Hydroxydecanoyl-[acyl-carrier protein] <=> trans-Dec-2-enoyl-[acp] + H2O (R04535, EC 2.3.1.86). Catalysed by fatty acid synthase subunit beta, fungi type: BCIN_01g00450.
Step 16: trans-Dec-2-enoyl-[acp] => Decanoyl-[acp]. Decanoyl-[acp] + NADP+ <=> trans-Dec-2-enoyl-[acp] + NADPH + H+ (R04962, EC 2.3.1.86, 1.3.1.-). Catalysed by fatty acid synthase subunit beta, fungi type: BCIN_01g00450; mitochondrial enoyl-[acyl-carrier protein] reductase / trans-2-enoyl-CoA reductase: Bcetr1.
Step 17: Decanoyl-[acp] + Malonyl-[acyl-carrier protein] => 3-Oxododecanoyl-[acp]. Decanoyl-[acp] + Malonyl-[acyl-carrier protein] <=> 3-Oxododecanoyl-[acp] + CO2 + Acyl-carrier protein (R04963, EC 2.3.1.179, 2.3.1.86). Catalysed by fatty acid synthase subunit alpha, fungi type: Bcfas2; 3-oxoacyl-[acyl-carrier-protein] synthase II: Bccem1.
Step 18: 3-Oxododecanoyl-[acp] => (3R)-3-Hydroxydodecanoyl-[acyl-carrier protein]. (3R)-3-Hydroxydodecanoyl-[acyl-carrier protein] + NADP+ <=> 3-Oxododecanoyl-[acp] + NADPH + H+ (R04964, EC 1.1.1.100, 2.3.1.86). Catalysed by 3-oxoacyl-[acyl-carrier protein] reductase: Bcbrn2, BCIN_05g00120, BCIN_05g05450, BCIN_11g01810, BCIN_11g02670; fatty acid synthase subunit alpha, fungi type: Bcfas2.
Step 19: (3R)-3-Hydroxydodecanoyl-[acyl-carrier protein] => trans-Dodec-2-enoyl-[acp]. (3R)-3-Hydroxydodecanoyl-[acyl-carrier protein] <=> trans-Dodec-2-enoyl-[acp] + H2O (R04965, EC 2.3.1.86). Catalysed by fatty acid synthase subunit beta, fungi type: BCIN_01g00450.
Step 20: trans-Dodec-2-enoyl-[acp] => Dodecanoyl-[acyl-carrier protein]. Dodecanoyl-[acyl-carrier protein] + NADP+ <=> trans-Dodec-2-enoyl-[acp] + NADPH + H+ (R04725, EC 2.3.1.86, 1.3.1.-). Catalysed by fatty acid synthase subunit beta, fungi type: BCIN_01g00450; mitochondrial enoyl-[acyl-carrier protein] reductase / trans-2-enoyl-CoA reductase: Bcetr1.
Step 21: Dodecanoyl-[acyl-carrier protein] + Malonyl-[acyl-carrier protein] => 3-Oxotetradecanoyl-[acp]. Dodecanoyl-[acyl-carrier protein] + Malonyl-[acyl-carrier protein] <=> 3-Oxotetradecanoyl-[acp] + CO2 + Acyl-carrier protein (R04726, EC 2.3.1.179, 2.3.1.86). Catalysed by fatty acid synthase subunit alpha, fungi type: Bcfas2; 3-oxoacyl-[acyl-carrier-protein] synthase II: Bccem1.
Step 22: 3-Oxotetradecanoyl-[acp] => (3R)-3-Hydroxytetradecanoyl-[acyl-carrier protein]. (3R)-3-Hydroxytetradecanoyl-[acyl-carrier protein] + NADP+ <=> 3-Oxotetradecanoyl-[acp] + NADPH + H+ (R04566, EC 1.1.1.100, 2.3.1.86). Catalysed by 3-oxoacyl-[acyl-carrier protein] reductase: Bcbrn2, BCIN_05g00120, BCIN_05g05450, BCIN_11g01810, BCIN_11g02670; fatty acid synthase subunit alpha, fungi type: Bcfas2.
Step 23: (3R)-3-Hydroxytetradecanoyl-[acyl-carrier protein] => trans-Tetradec-2-enoyl-[acp]. (3R)-3-Hydroxytetradecanoyl-[acyl-carrier protein] <=> trans-Tetradec-2-enoyl-[acp] + H2O (R04568, EC 2.3.1.86). Catalysed by fatty acid synthase subunit beta, fungi type: BCIN_01g00450.
Step 24: trans-Tetradec-2-enoyl-[acp] => Tetradecanoyl-[acp]. Tetradecanoyl-[acp] + NADP+ <=> trans-Tetradec-2-enoyl-[acp] + NADPH + H+ (R04967, EC 2.3.1.86, 1.3.1.-). Catalysed by fatty acid synthase subunit beta, fungi type: BCIN_01g00450; mitochondrial enoyl-[acyl-carrier protein] reductase / trans-2-enoyl-CoA reductase: Bcetr1.
Step 25: Tetradecanoyl-[acp] + Malonyl-[acyl-carrier protein] => 3-Oxohexadecanoyl-[acp]. Tetradecanoyl-[acp] + Malonyl-[acyl-carrier protein] <=> 3-Oxohexadecanoyl-[acp] + CO2 + Acyl-carrier protein (R04968, EC 2.3.1.179, 2.3.1.86). Catalysed by fatty acid synthase subunit alpha, fungi type: Bcfas2; 3-oxoacyl-[acyl-carrier-protein] synthase II: Bccem1.
Step 26: 3-Oxohexadecanoyl-[acp] => (3R)-3-Hydroxypalmitoyl-[acyl-carrier protein]. (3R)-3-Hydroxypalmitoyl-[acyl-carrier protein] + NADP+ <=> 3-Oxohexadecanoyl-[acp] + NADPH + H+ (R04543, EC 1.1.1.100, 2.3.1.86). Catalysed by 3-oxoacyl-[acyl-carrier protein] reductase: Bcbrn2, BCIN_05g00120, BCIN_05g05450, BCIN_11g01810, BCIN_11g02670; fatty acid synthase subunit alpha, fungi type: Bcfas2.
Step 27: (3R)-3-Hydroxypalmitoyl-[acyl-carrier protein] => trans-Hexadec-2-enoyl-[acp]. (3R)-3-Hydroxypalmitoyl-[acyl-carrier protein] <=> trans-Hexadec-2-enoyl-[acp] + H2O (R04544, EC 2.3.1.86). Catalysed by fatty acid synthase subunit beta, fungi type: BCIN_01g00450.
Step 28: trans-Hexadec-2-enoyl-[acp] => Hexadecanoyl-[acp]. Hexadecanoyl-[acp] + NADP+ <=> trans-Hexadec-2-enoyl-[acp] + NADPH + H+ (R04970, EC 2.3.1.86, 1.3.1.-). Catalysed by fatty acid synthase subunit beta, fungi type: BCIN_01g00450; mitochondrial enoyl-[acyl-carrier protein] reductase / trans-2-enoyl-CoA reductase: Bcetr1.

## Reaction sequence 2
Step 1: Acetyl-CoA => Malonyl-CoA. ATP + Acetyl-CoA + HCO3- <=> ADP + Orthophosphate + Malonyl-CoA (R00742, EC 6.4.1.2). Catalysed by acetyl-CoA carboxylase / biotin carboxylase 1: BCIN_07g06960.
Step 2: Malonyl-CoA => Malonyl-[acyl-carrier protein]. Malonyl-CoA + Acyl-carrier protein <=> CoA + Malonyl-[acyl-carrier protein] (R01626, EC 2.3.1.39, 2.3.1.86). Catalysed by [acyl-carrier-protein] S-malonyltransferase: BCIN_04g00210; fatty acid synthase subunit beta, fungi type: BCIN_01g00450.
Step 3: From the substrate of step 1: Acetyl-CoA => Acetyl-[acyl-carrier protein]. Acetyl-CoA + Acyl-carrier protein <=> CoA + Acetyl-[acyl-carrier protein] (R01624, EC 2.3.1.86). Catalysed by fatty acid synthase subunit beta, fungi type: BCIN_01g00450.
Step 4: Acetyl-[acyl-carrier protein] + Malonyl-[acyl-carrier protein] => Acetoacetyl-[acp]. Reaction R04355 (Bcfas2, Bccem1), as in step 1 of reaction sequence 1.

## Reaction sequence 3 (genes listed for only part of it)
Step 1: Palmitoyl-CoA => trans-Hexadec-2-enoyl-CoA. Palmitoyl-CoA + FAD <=> trans-Hexadec-2-enoyl-CoA + FADH2 (R01279, EC 1.3.3.6, 1.3.8.7). Catalysed by acyl-CoA oxidase: BCIN_14g02030; acyl-CoA dehydrogenase: BCIN_07g03290, BCIN_16g03180.
Step 2: trans-Hexadec-2-enoyl-CoA <=> (S)-3-Hydroxyhexadecanoyl-CoA. (S)-3-Hydroxyhexadecanoyl-CoA <=> trans-Hexadec-2-enoyl-CoA + H2O (R04738, EC 4.2.1.17). Catalysed by enoyl-CoA hydratase: BCIN_03g05840.
Step 3: (S)-3-Hydroxyhexadecanoyl-CoA <=> 3-Oxopalmitoyl-CoA. Reaction R04737. No gene is listed for this step.
Step 4: 3-Oxopalmitoyl-CoA <=> Tetradecanoyl-CoA + Acetyl-CoA. Tetradecanoyl-CoA + Acetyl-CoA <=> CoA + 3-Oxopalmitoyl-CoA (R03991, EC 2.3.1.16). Catalysed by acetyl-CoA acyltransferase 1: Bcpot1 (BCIN_01g04960), BCIN_03g03940, BCIN_12g00940.
Step 5: Tetradecanoyl-CoA => trans-Tetradec-2-enoyl-CoA. Tetradecanoyl-CoA + FAD <=> trans-Tetradec-2-enoyl-CoA + FADH2 (R03990, EC 1.3.3.6, 1.3.8.7). Catalysed by acyl-CoA oxidase: BCIN_14g02030; acyl-CoA dehydrogenase: BCIN_07g03290, BCIN_16g03180.
Step 6: trans-Tetradec-2-enoyl-CoA <=> (S)-3-Hydroxytetradecanoyl-CoA. (S)-3-Hydroxytetradecanoyl-CoA <=> trans-Tetradec-2-enoyl-CoA + H2O (R04740, EC 4.2.1.17). Catalysed by enoyl-CoA hydratase: BCIN_03g05840.
Step 7: (S)-3-Hydroxytetradecanoyl-CoA <=> 3-Oxotetradecanoyl-CoA. Reaction R04739. No gene is listed for this step.
Step 8: 3-Oxotetradecanoyl-CoA <=> Lauroyl-CoA + Acetyl-CoA. Lauroyl-CoA + Acetyl-CoA <=> CoA + 3-Oxotetradecanoyl-CoA (R03858, EC 2.3.1.16). Catalysed by acetyl-CoA acyltransferase 1: Bcpot1, BCIN_03g03940, BCIN_12g00940.
Step 9: Lauroyl-CoA => 2-trans-Dodecenoyl-CoA. Lauroyl-CoA + FAD <=> 2-trans-Dodecenoyl-CoA + FADH2 (R03857, EC 1.3.3.6, 1.3.8.7). Catalysed by acyl-CoA oxidase: BCIN_14g02030; acyl-CoA dehydrogenase: BCIN_07g03290, BCIN_16g03180.
Step 10: 2-trans-Dodecenoyl-CoA <=> (S)-3-Hydroxydodecanoyl-CoA. (S)-3-Hydroxydodecanoyl-CoA <=> 2-trans-Dodecenoyl-CoA + H2O (R04170, EC 4.2.1.17). Catalysed by enoyl-CoA hydratase: BCIN_03g05840.
Step 11: (S)-3-Hydroxydodecanoyl-CoA <=> 3-Oxododecanoyl-CoA. Reaction R04741. No gene is listed for this step.
Step 12: 3-Oxododecanoyl-CoA <=> Decanoyl-CoA + Acetyl-CoA. Decanoyl-CoA + Acetyl-CoA <=> CoA + 3-Oxododecanoyl-CoA (R04742, EC 2.3.1.16). Catalysed by acetyl-CoA acyltransferase 1: Bcpot1, BCIN_03g03940, BCIN_12g00940.
Step 13: Decanoyl-CoA => trans-Dec-2-enoyl-CoA. Decanoyl-CoA + FAD <=> trans-Dec-2-enoyl-CoA + FADH2 (R04754, EC 1.3.3.6, 1.3.8.7). Catalysed by acyl-CoA oxidase: BCIN_14g02030; acyl-CoA dehydrogenase: BCIN_07g03290, BCIN_16g03180.
Step 14: trans-Dec-2-enoyl-CoA <=> (S)-Hydroxydecanoyl-CoA. (S)-Hydroxydecanoyl-CoA <=> trans-Dec-2-enoyl-CoA + H2O (R04744, EC 4.2.1.17). Catalysed by enoyl-CoA hydratase: BCIN_03g05840.
Step 15: (S)-Hydroxydecanoyl-CoA <=> 3-Oxodecanoyl-CoA. Reaction R04743. No gene is listed for this step.
Step 16: 3-Oxodecanoyl-CoA <=> Octanoyl-CoA + Acetyl-CoA. Octanoyl-CoA + Acetyl-CoA <=> CoA + 3-Oxodecanoyl-CoA (R03778, EC 2.3.1.16). Catalysed by acetyl-CoA acyltransferase 1: Bcpot1, BCIN_03g03940, BCIN_12g00940.
Step 17: Octanoyl-CoA => trans-Oct-2-enoyl-CoA. Octanoyl-CoA + FAD <=> trans-Oct-2-enoyl-CoA + FADH2 (R03777, EC 1.3.3.6, 1.3.8.7). Catalysed by acyl-CoA oxidase: BCIN_14g02030; acyl-CoA dehydrogenase: BCIN_07g03290, BCIN_16g03180.
Step 18: trans-Oct-2-enoyl-CoA <=> (S)-3-Hydroxyoctanoyl-CoA. (S)-3-Hydroxyoctanoyl-CoA <=> trans-Oct-2-enoyl-CoA + H2O (R04746, EC 4.2.1.17). Catalysed by enoyl-CoA hydratase: BCIN_03g05840.
Step 19: (S)-3-Hydroxyoctanoyl-CoA <=> 3-Oxooctanoyl-CoA. Reaction R04745. No gene is listed for this step.
Step 20: 3-Oxooctanoyl-CoA <=> Hexanoyl-CoA + Acetyl-CoA. Hexanoyl-CoA + Acetyl-CoA <=> CoA + 3-Oxooctanoyl-CoA (R04747, EC 2.3.1.16). Catalysed by acetyl-CoA acyltransferase 1: Bcpot1, BCIN_03g03940, BCIN_12g00940.
Step 21: Hexanoyl-CoA => trans-Hex-2-enoyl-CoA. Hexanoyl-CoA + FAD <=> trans-Hex-2-enoyl-CoA + FADH2 (R04751, EC 1.3.3.6, 1.3.8.5, 1.3.8.7). Catalysed by acyl-CoA oxidase: BCIN_14g02030; acyl-CoA dehydrogenase: BCIN_07g03290, BCIN_16g03180; short-chain 2-methylacyl-CoA dehydrogenase: BCIN_12g04690.
Step 22: trans-Hex-2-enoyl-CoA <=> (S)-Hydroxyhexanoyl-CoA. (S)-Hydroxyhexanoyl-CoA <=> trans-Hex-2-enoyl-CoA + H2O (R04749, EC 4.2.1.17). Catalysed by enoyl-CoA hydratase: BCIN_03g05840.
Step 23: (S)-Hydroxyhexanoyl-CoA <=> 3-Oxohexanoyl-CoA. Reaction R04748. No gene is listed for this step.
Step 24: 3-Oxohexanoyl-CoA <=> Butanoyl-CoA + Acetyl-CoA. Acetyl-CoA + Butanoyl-CoA <=> CoA + 3-Oxohexanoyl-CoA (R01177, EC 2.3.1.16, 2.3.1.9). Catalysed by acetyl-CoA C-acetyltransferase: BCIN_05g07430, BCIN_06g05400; acetyl-CoA acyltransferase 1: Bcpot1, BCIN_03g03940, BCIN_12g00940.
Step 25: Butanoyl-CoA <=> Crotonoyl-CoA. Butanoyl-CoA + FAD <=> FADH2 + Crotonoyl-CoA (R01175, EC 1.3.3.6, 1.3.8.7). Catalysed by acyl-CoA oxidase: BCIN_14g02030; acyl-CoA dehydrogenase: BCIN_07g03290, BCIN_16g03180; short-chain 2-methylacyl-CoA dehydrogenase: BCIN_12g04690.
Step 26: Crotonoyl-CoA <=> (S)-3-Hydroxybutanoyl-CoA. (S)-3-Hydroxybutanoyl-CoA <=> Crotonoyl-CoA + H2O (R03026, EC 4.2.1.17). Catalysed by enoyl-CoA hydratase: BCIN_03g05840.
Step 27: (S)-3-Hydroxybutanoyl-CoA <=> Acetoacetyl-CoA. Reaction R01975. No gene is listed for this step.
Step 28: Acetoacetyl-CoA <=> Acetyl-CoA. 2 Acetyl-CoA <=> CoA + Acetoacetyl-CoA (R00238, EC 2.3.1.16, 2.3.1.9). Catalysed by acetyl-CoA C-acetyltransferase: BCIN_05g07430, BCIN_06g05400; acetyl-CoA acyltransferase 1: Bcpot1, BCIN_03g03940, BCIN_12g00940.

## Reaction sequence 4 (genes listed for only part of it)
Step 1: (6Z,9Z,12Z,15Z,18Z,21Z)-Tetracosahexaenoyl-CoA => (2E,6Z,9Z,12Z,15Z,18Z,21Z)-Tetracosaheptaenoyl-CoA. (6Z,9Z,12Z,15Z,18Z,21Z)-Tetracosahexaenoyl-CoA + Oxygen <=> (2E,6Z,9Z,12Z,15Z,18Z,21Z)-Tetracosaheptaenoyl-CoA + Hydrogen peroxide (R07934, EC 1.3.3.6). Catalysed by acyl-CoA oxidase: BCIN_14g02030.
Step 2: (2E,6Z,9Z,12Z,15Z,18Z,21Z)-Tetracosaheptaenoyl-CoA => (3R,6Z,9Z,12Z,15Z,18Z,21Z)-3-Hydroxytetracosahexaenoyl-CoA. Reaction R07935. No gene is listed for this step.
Step 3: (3R,6Z,9Z,12Z,15Z,18Z,21Z)-3-Hydroxytetracosahexaenoyl-CoA => (6Z,9Z,12Z,15Z,18Z,21Z)-3-Oxotetracosahexaenoyl-CoA. Reaction R07936. No gene is listed for this step.
Step 4: (6Z,9Z,12Z,15Z,18Z,21Z)-3-Oxotetracosahexaenoyl-CoA => (4Z,7Z,10Z,13Z,16Z,19Z)-Docosahexaenoyl-CoA. (4Z,7Z,10Z,13Z,16Z,19Z)-Docosahexaenoyl-CoA + Acetyl-CoA <=> CoA + (6Z,9Z,12Z,15Z,18Z,21Z)-3-Oxotetracosahexaenoyl-CoA (R07937, EC 2.3.1.16, 2.3.1.176). Catalysed by acetyl-CoA acyltransferase 1: Bcpot1, BCIN_03g03940, BCIN_12g00940; sterol carrier protein 2: BCIN_04g06330.
Step 5: New starting compound: (6Z,9Z,12Z,15Z,18Z)-Tetracosapentaenoyl-CoA => (2E,6Z,9Z,12Z,15Z,18Z)-Tetracosahexaenoyl-CoA. (6Z,9Z,12Z,15Z,18Z)-Tetracosapentaenoyl-CoA + Oxygen <=> (2E,6Z,9Z,12Z,15Z,18Z)-Tetracosahexaenoyl-CoA + Hydrogen peroxide (R07950, EC 1.3.3.6). Catalysed by acyl-CoA oxidase: BCIN_14g02030.
Step 6: (2E,6Z,9Z,12Z,15Z,18Z)-Tetracosahexaenoyl-CoA => (3R,6Z,9Z,12Z,15Z,18Z)-3-Hydroxytetracosapentaenoyl-CoA. Reaction R07951. No gene is listed for this step.
Step 7: (3R,6Z,9Z,12Z,15Z,18Z)-3-Hydroxytetracosapentaenoyl-CoA => (6Z,9Z,12Z,15Z,18Z)-3-Oxotetracosapentaenoyl-CoA. Reaction R07952. No gene is listed for this step.
Step 8: (6Z,9Z,12Z,15Z,18Z)-3-Oxotetracosapentaenoyl-CoA => (4Z,7Z,10Z,13Z,16Z)-Docosapentaenoyl-CoA. (4Z,7Z,10Z,13Z,16Z)-Docosapentaenoyl-CoA + Acetyl-CoA <=> CoA + (6Z,9Z,12Z,15Z,18Z)-3-Oxotetracosapentaenoyl-CoA (R07953, EC 2.3.1.16, 2.3.1.176). Catalysed by acetyl-CoA acyltransferase 1: Bcpot1, BCIN_03g03940, BCIN_12g00940; sterol carrier protein 2: BCIN_04g06330.

## Further reactions
  trans-Hex-2-enoyl-CoA => Hexanoyl-CoA. trans-Hex-2-enoyl-CoA + NADPH + H+ <=> Hexanoyl-CoA + NADP+ (R06985, EC 1.3.1.38). Catalysed by mitochondrial enoyl-[acyl-carrier protein] reductase / trans-2-enoyl-CoA reductase: Bcetr1.
  trans-Oct-2-enoyl-CoA => Octanoyl-CoA. Octanoyl-CoA + NADP+ <=> trans-Oct-2-enoyl-CoA + NADPH + H+ (R03776, EC 1.3.1.38). Catalysed by mitochondrial enoyl-[acyl-carrier protein] reductase / trans-2-enoyl-CoA reductase: Bcetr1.
  trans-Dec-2-enoyl-CoA => Decanoyl-CoA. Decanoyl-CoA + NADP+ <=> trans-Dec-2-enoyl-CoA + NADPH + H+ (R04753, EC 1.3.1.38). Catalysed by mitochondrial enoyl-[acyl-carrier protein] reductase / trans-2-enoyl-CoA reductase: Bcetr1.
  2-trans-Dodecenoyl-CoA => Lauroyl-CoA. Lauroyl-CoA + NADP+ <=> 2-trans-Dodecenoyl-CoA + NADPH + H+ (R03856, EC 1.3.1.38). Catalysed by mitochondrial enoyl-[acyl-carrier protein] reductase / trans-2-enoyl-CoA reductase: Bcetr1.
  trans-Tetradec-2-enoyl-CoA => Tetradecanoyl-CoA. Tetradecanoyl-CoA + NADP+ <=> trans-Tetradec-2-enoyl-CoA + NADPH + H+ (R03989, EC 1.3.1.38). Catalysed by mitochondrial enoyl-[acyl-carrier protein] reductase / trans-2-enoyl-CoA reductase: Bcetr1.
  trans-Hexadec-2-enoyl-CoA => Palmitoyl-CoA. Palmitoyl-CoA + NADP+ <=> trans-Hexadec-2-enoyl-CoA + NADPH + H+ (R01278, EC 1.3.1.38). Catalysed by mitochondrial enoyl-[acyl-carrier protein] reductase / trans-2-enoyl-CoA reductase: Bcetr1.
  Hexadecanoic acid => Palmitoyl-CoA. ATP + Hexadecanoic acid + CoA <=> AMP + Palmitoyl-CoA + Diphosphate (R01280, EC 6.2.1.3). Catalysed by long-chain-fatty-acid---CoA ligase: Bcfaa2 (BCIN_04g00760), BCIN_05g07000, BCIN_07g04170.
  Hexadecanoyl-[acp] => 3-Oxostearoyl-[acp]. Hexadecanoyl-[acp] + Malonyl-[acyl-carrier protein] <=> 3-Oxostearoyl-[acp] + Acyl-carrier protein + CO2 (R07762, EC 2.3.1.179, 2.3.1.199). Catalysed by 3-oxoacyl-[acyl-carrier-protein] synthase II: Bccem1; fatty acid elongase 3: BCIN_15g04790.
  3-Oxostearoyl-[acp] => (3R)-3-Hydroxyoctadecanoyl-[acyl-carrier protein]. 3-Oxostearoyl-[acp] + NADPH + H+ <=> (3R)-3-Hydroxyoctadecanoyl-[acyl-carrier protein] + NADP+ (R07763, EC 1.1.1.100). Catalysed by 3-oxoacyl-[acyl-carrier protein] reductase: Bcbrn2, BCIN_05g00120, BCIN_05g05450, BCIN_11g01810, BCIN_11g02670.
  Hexadecanoyl-[acp] => Palmitoyl-CoA. Hexadecanoyl-[acp] + CoA <=> Palmitoyl-CoA + Acyl-carrier protein (R10700, EC 2.3.1.86). Catalysed by fatty acid synthase subunit beta, fungi type: BCIN_01g00450.
  Palmitoyl-CoA => Hexadecanoic acid. Palmitoyl-CoA + H2O <=> CoA + Hexadecanoic acid (R01274, EC 3.1.2.22). Catalysed by palmitoyl-protein thioesterase: BCIN_15g03910.
  Palmitoyl-CoA => 3-Oxostearoyl-CoA. Malonyl-CoA + Palmitoyl-CoA <=> 3-Oxostearoyl-CoA + CoA + CO2 (R07758, EC 2.3.1.199). Catalysed by fatty acid elongase 3: BCIN_15g04790.
  3-Oxostearoyl-CoA => 3-Hydroxyoctadecanoyl-CoA. 3-Oxostearoyl-CoA + NADPH + H+ <=> 3-Hydroxyoctadecanoyl-CoA + NADP+ (R07759, EC 1.1.1.330). Catalysed by 17beta-estradiol 17-dehydrogenase / very-long-chain 3-oxoacyl-CoA reductase: BCIN_15g05550.
  3-Hydroxyoctadecanoyl-CoA => (2E)-Octadecenoyl-CoA. 3-Hydroxyoctadecanoyl-CoA <=> (2E)-Octadecenoyl-CoA + H2O (R07760, EC 4.2.1.134). Catalysed by very-long-chain (3R)-3-hydroxyacyl-CoA dehydratase: Bcphs1 (BCIN_08g03790).
  (2E)-Octadecenoyl-CoA => Stearoyl-CoA. (2E)-Octadecenoyl-CoA + NADPH + H+ <=> Stearoyl-CoA + NADP+ (R07761, EC 1.3.1.93). Catalysed by very-long-chain enoyl-CoA reductase: BCIN_04g05010.
  Links Stearoyl-CoA and Oleoyl-CoA. Stearoyl-CoA + 2 Ferrocytochrome b5 + Oxygen + 2 H+ <=> Oleoyl-CoA + 2 Ferricytochrome b5 + 2 H2O (R02222, EC 1.14.19.1). Catalysed by stearoyl-CoA desaturase (Delta-9 desaturase): Bcole1 (BCIN_07g06310).
  Links Oleoyl-CoA and Linoleoyl-CoA. Oleoyl-CoA + 2 Ferrocytochrome b5 + Oxygen + 2 H+ <=> Linoleoyl-CoA + 2 Ferricytochrome b5 + 2 H2O (R11043, EC 1.14.19.6). Catalysed by omega-6 fatty acid desaturase / acyl-lipid omega-6 desaturase (Delta-12 desaturase): BCIN_01g05120, BCIN_02g06310, BCIN_13g00280.
  Linoleoyl-CoA => (9Z,12Z,15Z)-Octadecatrienoyl-CoA. Linoleoyl-CoA + 2 Ferrocytochrome b5 + Oxygen + 2 H+ <=> (9Z,12Z,15Z)-Octadecatrienoyl-CoA + 2 Ferricytochrome b5 + 2 H2O (R12205, EC 1.14.19.-). Catalysed by bifunctional Delta-12/omega-3 fatty acid desaturase: BCIN_01g10750.
  Malonate => Malonyl-CoA. ATP + Malonate + CoA <=> AMP + Diphosphate + Malonyl-CoA (R12300, EC 6.2.1.76, 6.2.1.-). Catalysed by malonyl-CoA/methylmalonyl-CoA synthetase: BCIN_01g08480.

The pathway described above: Fatty acid metabolism - Botrytis cinerea (gray mold)
KEGG pathway bfu01212
Class: Pathway map

## Modules complete in this genome
  beta-Oxidation, acyl-CoA synthesis (M00086)
  Fatty acid elongation in endoplasmic reticulum (M00415)
  Fatty acid biosynthesis, initiation (M00082)
  Fatty acid biosynthesis, elongation (M00083)
